One subsystem of AGORA2 Acinetobacter lwoffii CIP 70 31, a genome-scale metabolic model of Acinetobacter lwoffii CIP 70 31, version 2.01: 4 reactions and 10 genes.

1. 4 hydroxybenzoate carboxy lyase phenol forming
   4-hydroxybenzoate + H+ ⇌ CO2 + Phenol  (cytosol)
   Genes: WP_004281264.1 or F924_RS16750
   MetaNetX MNXR7063

2. 4-Nitrophenyl phosphate phosphohydrolase, EC 3.1.3.1, 3.1.3.2, 3.1.3.41
   4-nitrophenyl phosphate(2-) + H2O → H+ + phosphate + 4-Hydroxynitrobenzene, p-Nitrophenol  (cytosol)
   Genes: WP_005104753.1 or WP_005104754.1 or F924_RS04140 or F924_RS04805 or F924_RS14550 or F924_RS14555
   MetaNetX MNXR6332

3. ATP:anthranilate N-adenylyltransferase
   anthranilate + ATP ⇌ N-Adenylylanthranilate + Diphosphate  (cytosol)
   Genes: F924_RS08480

4. Digallate acylhydrolase
   Digallate + H2O ⇌ 2 Gallate + H+  (cytosol)
   Genes: WP_005100204.1

Genes: WP_004281264.1, F924_RS16750, WP_005104753.1, WP_005104754.1, F924_RS04140, F924_RS04805, F924_RS14550, F924_RS14555, F924_RS08480, WP_005100204.1

Subsystem: Aminobenzoate degradation